di-trans,poly-cis-undecaprenyl phosphate biosynthesis in an organism or community that the file does not name
Subsystem of GCA_042849935.1 (dienerlab/2026_strain_course), a genome-scale metabolic model of an organism or community that the file does not name. It holds 10 reactions and 2 genes.

- 7 Isopentenyldiphosphate + trans,trans,cis-Geranylgeranyl diphosphate -> 7 PPi + 7 H+ + Bactoprenyl diphosphate in the cytosol. (2E,6E)-farnesyl-diphosphate:isopentenyl-diphosphate cistransferase (adding 8 isopentenyl units) (EC 2.5.1.31), encoded by BAABZL010000001_1_2743.
- H2O + Bactoprenyl diphosphate -> Phosphate + 2 H+ + Undecaprenylphosphate in the cytosol. Undecaprenyl-diphosphate phosphohydrolase (EC 3.6.1.27), encoded by BAABZL010000001_1_4278.
- 8 Isopentenyldiphosphate + Farnesyldiphosphate -> 8 PPi + 8 H+ + Bactoprenyl diphosphate in the cytosol. Undecaprenyl diphosphate synthase (EC 2.5.1.31), encoded by BAABZL010000001_1_2743. KEGG R06447; MetaNetX MNXR110252.
- H+ + Isopentenyldiphosphate + trans,trans,cis-Geranylgeranyl diphosphate -> PPi + ditrans,dicis-Pentaprenyl diphosphate in the cytosol. trans,trans,cis-geranylgeranyl-diphosphate:isopentenyl-diphosphate (EC 2.5.1.31), encoded by BAABZL010000001_1_2743.
- Isopentenyldiphosphate + ditrans,dicis-Pentaprenyl diphosphate -> PPi + H+ + ditrans,tricis-Hexaprenyl diphosphate in the cytosol. ditrans,dicis-pentaprenyl-diphosphate:isopentenyl-diphosphate (EC 2.5.1.31), encoded by BAABZL010000001_1_2743.
- Isopentenyldiphosphate + ditrans,tricis-Hexaprenyl diphosphate -> PPi + H+ + ditrans,tetracis-Heptaprenyl diphosphate in the cytosol. ditrans,tricis-hexaprenyl-diphosphate:isopentenyl-diphosphate (EC 2.5.1.31), encoded by BAABZL010000001_1_2743.
- Isopentenyldiphosphate + ditrans,tetracis-Heptaprenyl diphosphate -> PPi + H+ + ditrans,pentacis-Octaprenyl diphosphate in the cytosol. ditrans,tetracis-heptaprenyl-diphosphate:isopentenyl-diphosphate (EC 2.5.1.31), encoded by BAABZL010000001_1_2743.
- Isopentenyldiphosphate + ditrans,pentacis-Octaprenyl diphosphate -> PPi + H+ + ditrans,hexacis-Nonaprenyl diphosphate in the cytosol. ditrans,pentacis-octaprenyl-diphosphate:isopentenyl-diphosphate (EC 2.5.1.31), encoded by BAABZL010000001_1_2743.
- Isopentenyldiphosphate + ditrans,hexacis-Nonaprenyl diphosphate -> PPi + 3 H+ + all trans Decaprenyl diphosphate in the cytosol. ditrans,hexacis-nonaprenyl-diphosphate:isopentenyl-diphosphate (EC 2.5.1.31), encoded by BAABZL010000001_1_2743.
- Isopentenyldiphosphate + all trans Decaprenyl diphosphate -> PPi + H+ + Bactoprenyl diphosphate in the cytosol. Di-trans-poly-cis-decaprenylcistransferase (EC 2.5.1.31), encoded by BAABZL010000001_1_2743.

Genes: BAABZL010000001_1_4278, BAABZL010000001_1_2743